Pathway: Fatty acid metabolism - Niabella defluvii
KEGG pathway ndf01212
Organism: Niabella defluvii (Prokaryotes > Bacteria > Bacteroidota > Niabella)
Projected from a reference pathway through KEGG orthologs, so not all of it need apply to this organism.
Only part of this genome's gene assignments is listed here.
Class: Pathway map

[Reactions]
- Acetoacetyl-[acp] => (3R)-3-Hydroxybutanoyl-[acyl-carrier protein]. (3R)-3-Hydroxybutanoyl-[acyl-carrier protein] + NADP+ <=> Acetoacetyl-[acp] + NADPH + H+ (R04533, EC 1.1.1.100). Catalysed by 3-oxoacyl-[acyl-carrier protein] reductase: fabG (KRR40_15795), KRR40_22755.
- 3-Oxohexanoyl-[acp] => (3R)-3-Hydroxyhexanoyl-[acyl-carrier protein]. (3R)-3-Hydroxyhexanoyl-[acyl-carrier protein] + NADP+ <=> 3-Oxohexanoyl-[acp] + NADPH + H+ (R04953, EC 1.1.1.100). Catalysed by 3-oxoacyl-[acyl-carrier protein] reductase: fabG, KRR40_22755.
- 3-Oxooctanoyl-[acp] => (3R)-3-Hydroxyoctanoyl-[acyl-carrier protein]. (3R)-3-Hydroxyoctanoyl-[acyl-carrier protein] + NADP+ <=> 3-Oxooctanoyl-[acp] + NADPH + H+ (R04536, EC 1.1.1.100). Catalysed by 3-oxoacyl-[acyl-carrier protein] reductase: fabG, KRR40_22755.
- 3-Oxodecanoyl-[acp] => (3R)-3-Hydroxydecanoyl-[acyl-carrier protein]. (3R)-3-Hydroxydecanoyl-[acyl-carrier protein] + NADP+ <=> 3-Oxodecanoyl-[acp] + NADPH (R04534, EC 1.1.1.100). Catalysed by 3-oxoacyl-[acyl-carrier protein] reductase: fabG, KRR40_22755.
- 3-Oxododecanoyl-[acp] => (3R)-3-Hydroxydodecanoyl-[acyl-carrier protein]. (3R)-3-Hydroxydodecanoyl-[acyl-carrier protein] + NADP+ <=> 3-Oxododecanoyl-[acp] + NADPH + H+ (R04964, EC 1.1.1.100). Catalysed by 3-oxoacyl-[acyl-carrier protein] reductase: fabG, KRR40_22755.
- 3-Oxotetradecanoyl-[acp] => (3R)-3-Hydroxytetradecanoyl-[acyl-carrier protein]. (3R)-3-Hydroxytetradecanoyl-[acyl-carrier protein] + NADP+ <=> 3-Oxotetradecanoyl-[acp] + NADPH + H+ (R04566, EC 1.1.1.100). Catalysed by 3-oxoacyl-[acyl-carrier protein] reductase: fabG, KRR40_22755.
- 3-Oxohexadecanoyl-[acp] => (3R)-3-Hydroxypalmitoyl-[acyl-carrier protein]. (3R)-3-Hydroxypalmitoyl-[acyl-carrier protein] + NADP+ <=> 3-Oxohexadecanoyl-[acp] + NADPH + H+ (R04543, EC 1.1.1.100). Catalysed by 3-oxoacyl-[acyl-carrier protein] reductase: fabG, KRR40_22755.
- Acetyl-CoA => Malonyl-CoA. ATP + Acetyl-CoA + HCO3- <=> ADP + Orthophosphate + Malonyl-CoA (R00742, EC 6.4.1.2). Catalysed by acetyl-CoA carboxylase carboxyl transferase subunit alpha: KRR40_03730; acetyl-CoA carboxylase biotin carboxyl carrier protein: accB (KRR40_23905).
- 3-Oxostearoyl-[acp] => (3R)-3-Hydroxyoctadecanoyl-[acyl-carrier protein]. 3-Oxostearoyl-[acp] + NADPH + H+ <=> (3R)-3-Hydroxyoctadecanoyl-[acyl-carrier protein] + NADP+ (R07763, EC 1.1.1.100). Catalysed by 3-oxoacyl-[acyl-carrier protein] reductase: fabG, KRR40_22755.

[Modules complete in this genome]
- Fatty acid biosynthesis, elongation (M00083)
